Path2Models BMID000000141914: Fluorobenzoate degradation
Organism: Brucella melitensis biotype 2 (strain ATCC 23457)
1 reaction and 1 gene.
The model assigns no subsystems; reactions are grouped by the KEGG pathway of their KEGG reaction, so a group may be only a fragment of its pathway. Arrows are two-way because the pipeline did not curate directions.

- 2 H2O + 3,5-dibromo-4-oxidobenzonitrile(1-) <-> NH4(+) + 3,5-dibromo-4-oxidobenzoate(2-) in the intracellular. 3,5-dibromo-4-hydroxybenzonitrile aminohydrolase (EC 3.5.5.6), encoded by MetaCyc_GJOX_3211_MONOMER.